Threonine and Lysine Metabolism in an organism or community that the file does not name
Subsystem of SRR9206443.asm1 (Gibbons-Lab/2021_microbiome_course_data), a genome-scale metabolic model of an organism or community that the file does not name. It holds 15 reactions and 21 genes.
The model file names no subsystems; reactions are grouped by the subsystem or pathway that their identifiers have in BiGG, VMH, KEGG or MetaCyc, so a group may be only a fragment of its pathway.

1. Aspartate kinase, EC 2.7.2.4
   L-Aspartate + ATP <=> 4-Phospho-L-aspartate + ADP  (cytosol)
   Genes: k141_152_19 or k141_195_86

2. Aspartate-semialdehyde dehydrogenase, EC 1.2.1.11
   L-Aspartate 4-semialdehyde + NADP+ + Phosphate <=> 4-Phospho-L-aspartate + H+ + NADPH  (cytosol)
   Genes: k141_69_22

3. L-allo-threonine dehydrogenase, EC 1.1.1.381
   L-Allo-threonine + NADP+ <=> L-2-Amino-3-oxobutanoate + H+ + NADPH  (cytosol)
   Genes: k141_151_28

4. Homoserine dehydrogenase (NADPH), EC 1.1.1.3
   L-Homoserine + NADP+ <=> L-Aspartate 4-semialdehyde + H+ + NADPH  (cytosol)
   Genes: k141_195_86

5. Dihydrodipicolinate synthase
   L-Aspartate 4-semialdehyde + Pyruvate => 2,3-Dihydrodipicolinate + 2 H2O + H+  (cytosol)
   Genes: k141_93_121

6. Dihydrodipicolinate reductase (NADPH), EC 1.3.1.26
   2,3-Dihydrodipicolinate + H+ + NADPH => NADP+ + 2,3,4,5-Tetrahydrodipicolinate  (cytosol)
   Genes: k141_38_5

7. Tetrahydrodipicolinate succinylase, EC 2.3.1.117
   H2O + Succinyl-CoA + 2,3,4,5-Tetrahydrodipicolinate => CoA + N-Succinyl-2-L-amino-6-oxoheptanedioate  (cytosol)
   Genes: k141_120_9 or k141_29_24

8. Succinyldiaminopimelate transaminase, EC 2.6.1.17
   2-Oxoglutarate + N-Succinyl-LL-2,6-diaminoheptanedioate <=> L-Glutamate + N-Succinyl-2-L-amino-6-oxoheptanedioate  (cytosol)
   Genes: k141_12_58 or k141_171_13 or k141_18_37 or k141_20_57 or k141_89_62

9. Succinyl-diaminopimelate desuccinylase, EC 3.5.1.18
   H2O + N-Succinyl-LL-2,6-diaminoheptanedioate => LL-2,6-Diaminoheptanedioate + Succinate  (cytosol)
   Genes: k141_180_21

10. Diaminopimelate epimerase, EC 5.1.1.7
   LL-2,6-Diaminoheptanedioate <=> Meso-2,6-Diaminoheptanedioate  (cytosol)
   Genes: k141_135_11

11. Diaminopimelate decarboxylase, EC 4.1.1.20
   Meso-2,6-Diaminoheptanedioate + H+ => CO2 + L-Lysine  (cytosol)
   Genes: k141_152_18

12. Lysine decarboxylase, EC 4.1.1.18
   H+ + L-Lysine => 1,5-Diaminopentane + CO2  (cytosol)
   Genes: k141_127_20

13. L-allo-Threonine Aldolase
   L-Allo-threonine => Acetaldehyde + Glycine  (cytosol)
   Genes: k141_125_70 or k141_85_12

14. Threonine synthase, EC 4.2.3.1
   H2O + O-Phospho-L-homoserine => Phosphate + L-Threonine  (cytosol)
   Genes: k141_195_84

15. Threonine aldolase, EC 4.1.2.48, 4.1.2.5
   L-Threonine => Acetaldehyde + Glycine  (cytosol)
   Genes: k141_125_70 or k141_71_17 or k141_85_12